MetaCyc:5-aminoimidazole ribonucleotide biosynthesis I in Arabidopsis thaliana
Subsystem of Model Exported from COBRA Toolbox (emilpaulitz/PCM), a genome-scale metabolic model of Arabidopsis thaliana. It holds 4 reactions and 4 genes.

1. PRAM_GAR lygase (PRAGL_h), EC 6.3.4.13
   Adenosine 5-triphosphate + Glycine + 5-phospho-beta-D-ribosylaminium -> Adenosine 5-diphosphate + Orthophosphate + H+, proton + 5-phosphoribosylglycineamide  (chloroplast)
   Genes: IHE45_10G046900

2. 5-phosphoribosylamine:diphosphate phospho-alpha-D-ribosyltransferase (glutamate-amidating) (R01072), EC 2.4.2.14
   Diphosphate, Pyrophosphate + Glutamate + 5-phospho-beta-D-ribosylaminium <-> H2O, water + Glutamine + 5-Phosphoribosyl 1-pyrophosphate  (chloroplast)
   Genes: IHE45_04G036300 or IHE45_14G070500

3. FGAM_L-glutamate amido-ligase (FGAMAL_h), EC 6.3.5.3
   H2O, water + Adenosine 5-triphosphate + Glutamine + 5-phosphoribosyl-formylglycinamide -> Adenosine 5-diphosphate + Orthophosphate + Glutamate + H+, proton + 5-phosphoribosyl-N-formyl glycineamidine  (chloroplast)

4. 2-Formamido-5-phospo-ribosyl acetamide cyclo-ligase (FPAL_h), EC 6.3.3.1
   Adenosine 5-triphosphate + 5-phosphoribosyl-N-formyl glycineamidine -> Adenosine 5-diphosphate + Orthophosphate + H+, proton + 5-Aminoimidazole ribonucleotide  (chloroplast)
   Genes: IHE45_19G183700

Genes: IHE45_04G036300, IHE45_14G070500, IHE45_19G183700, IHE45_10G046900